Helicobacter_pylori_J99_SEED_model (yw595/SEED): Lysine Biosynthesis DAP Pathway
Organism: Helicobacter pylori J99
7 reactions and 7 genes.

- H2O + N-Succinyl-L-2,6-diaminopimelate ⇌ Succinate + LL-2,6-Diaminopimelate in the cytosol. N-Succinyl-LL-2,6-diaminoheptanedioate amidohydrolase (EC 3.5.1.18), encoded by peg.197.
- LL-2,6-Diaminopimelate ⇌ meso-2,6-Diaminopimelate in the cytosol. LL-2,6-Diaminoheptanedioate 2-epimerase (EC 5.1.1.7), encoded by peg.509.
- H+ + meso-2,6-Diaminopimelate → CO2 + L-Lysine in the cytosol. meso-2,6-Diaminoheptanedioate carboxy-lyase (EC 4.1.1.20), encoded by peg.274.
- H2O + Succinyl-CoA + tetrahydrodipicolinate ⇌ CoA + N-Succinyl-L-2-amino-6-oxopimelate in the cytosol. Succinyl-CoA:2,3,4,5-tetrahydropyridine-2,6-dicarboxylate (EC 2.3.1.117), encoded by peg.566.
- 2-Oxoglutarate + N-Succinyl-L-2,6-diaminopimelate ⇌ L-Glutamate + N-Succinyl-L-2-amino-6-oxopimelate in the cytosol. N-Succinyl-L-2,6-diaminoheptanedioate:2-ocoglytarate (EC 2.6.1.17), encoded by peg.564.
- NADP + tetrahydrodipicolinate ⇌ NADPH + H+ + Dihydrodipicolinate in the cytosol. 2,3,4,5-Tetrahydrodipicolinate:NADP+ oxidoreductase (EC 1.3.1.26), encoded by peg.456.
- Pyruvate + L-Aspartate4-semialdehyde → 2 H2O + H+ + Dihydrodipicolinate in the cytosol. L-Aspartate-4-semialdehyde hydro-lyase (adding pyruvate and (EC 4.2.1.52), encoded by peg.407.